AGORA2 Escherichia coli DEC14D: Lysine metabolism
Organism: Escherichia coli DEC14D
21 reactions and 24 genes.

1. Lysine biosynthesis AAA pathway 2/AcetylCoA to Lysine
   N2-Acetyl-L-aminoadipyl-delta-phosphate + Nicotinamide adenine dinucleotide phosphate - reduced → N2-Acetyl-L-aminoadipate semialdehyde + Nicotinamide adenine dinucleotide phosphate + hydrogenphosphate  (cytosol)
   Genes: WP_000799956.1 or BE27_RS05675 or WP_001289162.1

2. N2-(D-1-carboxylethyl)-L-lysine:NADP+ oxidoreductase (L-lysine-forming)
   Water + Lysopine + Nicotinamide adenine dinucleotide phosphate ⇌ proton + L-lysine + Nicotinamide adenine dinucleotide phosphate - reduced + Pyruvate  (cytosol)
   Genes: WP_001440260.1 or BE27_RS21810

3. Lysine 2,3-aminomutase (EC 5.4.3.2)
   L-lysine ⇌ (3S)-3,6-Diaminohexanoate  (cytosol)
   Genes: BE27_RS01550

4. lysine decarboxylase, EC 4.1.1.18
   proton + L-lysine → 1,5-Diaminopentane + Carbon dioxide  (cytosol)
   Genes: (WP_000978647.1 or WP_001295380.1) or BE27_RS01725 or BE27_RS22805

5. Cadaverine aminotranferase
   1,5-Diaminopentane + 2-Oxoglutarate → L-glutamate + Water + proton + Piperideine  (cytosol)

6. 5-aminopentanoate:2-oxoglutarate aminotransferase, EC 2.6.1.48
   5-Aminopentanoate + 2-Oxoglutarate ⇌ L-glutamate + 5-Oxopentanoate  (cytosol)

7. succinyldiaminopimelate transaminase, EC 2.6.1.17
   2-Oxoglutarate + N-Succinyl-LL-2,6-diaminoheptanedioate ⇌ L-glutamate + N-Succinyl-2-L-amino-6-oxoheptanedioate  (cytosol)
   Genes: 868204.3.3883_8.peg

8. glutarate-semialdehyde:NAD+ oxidoreductase, EC 1.2.1.20
   Water + Nicotinamide adenine dinucleotide + 5-Oxopentanoate ⇌ Glutarate + 2 proton + Nicotinamide adenine dinucleotide - reduced  (cytosol)

9. glutaryl-CoA synthetase, EC 6.2.1.6
   ATP + Coenzyme A + Glutarate → ADP + glutaryl-CoA(5-) + hydrogenphosphate  (cytosol)

10. Piperideine dehydrogenase, EC 1.5.1
   2 Water + Nicotinamide adenine dinucleotide + Piperideine → 5-Aminopentanoate + proton + Nicotinamide adenine dinucleotide - reduced  (cytosol)

11. Lysine racemase
   L-lysine ⇌ D-lysine  (cytosol)
   Genes: BE27_RS11045 or BE27_RS03540

12. D-2,6-Diaminohexanoic acid 5,6-aminomutase
   D-lysine ⇌ 2,5-Diaminohexanoate  (cytosol)
   Genes: WP_000045290.1

13. 4-hydroxy-tetrahydrodipicolinate synthase
   L-Aspartate 4-semialdehyde + Pyruvate ⇌ 4-hydroxy-tetrahydrodipicolinate + Water + proton  (cytosol)
   Genes: 868204.3.2932.peg

14. 4-hydroxy-tetrahydrodipicolinate reductase
   4-hydroxy-tetrahydrodipicolinate + proton + Nicotinamide adenine dinucleotide - reduced ⇌ Water + Nicotinamide adenine dinucleotide + 2,3,4,5-Tetrahydrodipicolinate  (cytosol)
   Genes: 868204.3.5123.peg

15. tetrahydrodipicolinate succinylase, EC 2.3.1.117
   Water + Succinyl-CoA + 2,3,4,5-Tetrahydrodipicolinate → Coenzyme A + N-Succinyl-2-L-amino-6-oxoheptanedioate  (cytosol)
   Genes: 868204.3.186.peg

16. N-acetyl-L,L-diaminopimelate deacetylase, EC 3.5.1.47
   Water + N6-Acetyl-LL-2,6-diaminoheptanedioate ⇌ LL-2,6-Diaminoheptanedioate + Acetate  (cytosol)
   Genes: 868204.3.4385_17.peg

17. diaminopimelate epimerase, EC 5.1.1.7
   LL-2,6-Diaminoheptanedioate ⇌ meso-2,6-Diaminoheptanedioate  (cytosol)
   Genes: WP_001160654.1 or BE27_RS03715

18. diaminopimelate decarboxylase, EC 4.1.1.20
   meso-2,6-Diaminoheptanedioate + proton → Carbon dioxide + L-lysine  (cytosol)
   Genes: 868204.3.2553_21.peg or 868204.3.4401_22.peg

19. HMR 6975, EC 2.1.1.43
   S-Adenosyl-L-methionine + Peptidyl-L-lysine → Protein N6-Methyl-L-Lysine + S-Adenosyl-L-homocysteine  (cytosol)
   Genes: BE27_RS11770

20. S-Adenosyl-L-Methionine:Cytochrome-C-L-Lysine N6-Methyltransferase, EC 2.1.1.43
   Protein N6-Methyl-L-Lysine + S-Adenosyl-L-methionine → Protein N6,N6-dimethyl-L-lysine + S-Adenosyl-L-homocysteine  (cytosol)
   Genes: BE27_RS11770

21. succinyl-diaminopimelate desuccinylase, EC 3.5.1.18
   Water + N-Succinyl-LL-2,6-diaminoheptanedioate → LL-2,6-Diaminoheptanedioate + Succinate  (cytosol)
   Genes: 868204.3.2924.peg